Terpenoid backbone biosynthesis in Anaplasma marginale (strain Florida)
Subsystem of Path2Models BMID000000140954, a genome-scale metabolic model of Anaplasma marginale (strain Florida). It holds 13 reactions and 9 genes.
The model assigns no subsystems; reactions are grouped by the KEGG pathway of their KEGG reaction, so a group may be only a fragment of its pathway. Arrows are two-way because the pipeline did not curate directions.

reaction | equation | compartment | EC | gene rule | PMID
1-Deoxy-D-xylulose-5-phosphate isomeroreductase | H(+) + NADPH + 1-deoxy-D-xylulose 5-phosphate(2-) <=> 2-C-methyl-D-erythritol 4-phosphate(2-) + NADP(+) | intracellular | 1.1.1.267 | dxr | -
CTP: 2-C-Methyl-D-erythritol 4-phosphate cytidylyltransferase | H(+) + diphosphate(3-) + 4-CDP-2-C-methyl-D-erythritol(2-) <=> H(+) + 2-C-methyl-D-erythritol 4-phosphate(2-) + CTP(3-) | intracellular | 2.7.7.60 | AMF_RS10125 | -
dimethyallyl diphosphate:NADP+ oxidoreductase | Dimethylallyl diphosphate + H2O + NADP(+) <=> H(+) + NADPH + 1-hydroxy-2-methyl-2-(E)-butenyl 4-diphosphate | intracellular | 1.17.1.2 | ispH | -
(E)-4-hydroxy-3-methylbut-2-en-1-yl-diphosphate:oxidized ferredoxin oxidoreductase (hydrating) | H(+) + 2-C-methyl-D-erythritol 2,4-cyclic diphosphate(2-) + 2 reduced ferredoxin <=> 2 oxidized ferredoxin + H2O + 1-hydroxy-2-methyl-2-(E)-butenyl 4-diphosphate | intracellular | 1.17.7.1 | ispG | -
R08210 | Dimethylallyl diphosphate + H2O + NAD(+) <=> H(+) + NADH(2-) + 1-hydroxy-2-methyl-2-(E)-butenyl 4-diphosphate | intracellular | 1.17.1.2 | ispH | -
isopentenyl-diphosphate:NAD(P)+ oxidoreductase | H2O + NADP(+) + Isopentenyl diphosphate <=> H(+) + NADPH + 1-hydroxy-2-methyl-2-(E)-butenyl 4-diphosphate | intracellular | 1.17.1.2 | ispH | -
isopentenyl-diphosphate:NAD+ oxidoreductase | H2O + NAD(+) + Isopentenyl diphosphate <=> H(+) + NADH(2-) + 1-hydroxy-2-methyl-2-(E)-butenyl 4-diphosphate | intracellular | 1.17.1.2 | ispH | -
ATP:4-(Cytidine 5'-diphospho)-2-C-methyl-D-erythritol 2-phosphotransferase | H(+) + 4-CDP-2-C-methyl-D-erythritol 2-phosphate + ADP <=> 4-CDP-2-C-methyl-D-erythritol(2-) + ATP | intracellular | 2.7.1.148 | AMF_RS06880 | -
2-Phospho-4-(cytidine 5'-diphospho)-2-C-methyl-D-erythritol CMP-lyase (cyclizing) | 4-CDP-2-C-methyl-D-erythritol 2-phosphate <=> 2-C-methyl-D-erythritol 2,4-cyclic diphosphate(2-) + CMP | intracellular | 4.6.1.12 | ispF | -
GPPSYN-RXN | Dimethylallyl diphosphate + Isopentenyl diphosphate <=> Geranyl diphosphate + diphosphate(3-) | intracellular | 2.5.1.1, 2.5.1.10, 2.5.1.29 | AMF_RS08240 | -
Geranyl-diphosphate:isopentenyl-diphosphate geranyltrans-transferase | Geranyl diphosphate + Isopentenyl diphosphate <=> diphosphate(3-) + Farnesyl diphosphate | intracellular | 2.5.1.1, 2.5.1.10, 2.5.1.29 | AMF_RS08240 | -
(2E,6E)-farnesyl-diphosphate:isopentenyl-diphosphate cistransferase (adding 8 isopentenyl units) | Farnesyl diphosphate + 8 Isopentenyl diphosphate <=> 8 diphosphate(3-) + Undecaprenyl diphosphate | intracellular | 2.5.1.31 | uppS | -
(2E,6E)-farnesyl-diphosphate:isopentenyl-diphosphate farnesyltranstransferase (adding 5 isopentenyl units) | Farnesyl diphosphate + 5 Isopentenyl diphosphate <=> 5 diphosphate(3-) + all-trans-Octaprenyl diphosphate | intracellular | 2.5.1.90 | AMF_RS09540 | -